1,4-dimethylbenzene degradation to 4-methylbenzoate in an organism or community that the file does not name
Subsystem of Oscillatoria-nigro-viridis (paromita98/RECONSTRUCTION-OF-GENOME-SCALE-METABOLIC-MODEL), a genome-scale metabolic model of an organism or community that the file does not name. It holds 8 reactions and 5 genes.

- H2O + NAD + p-Hydroxybenzaldehyde <=> 2 H+ + NADH + 4-Hydroxybenzoate in the cytosol. 4-hydroxybenzaldehyde:NAD+ oxidoreductase (EC 1.2.1.28), encoded by NC_019729_1_3263747_3262245.
- H2O + NAD + Benzaldehyde <=> 2 H+ + NADH + Benzoate in the cytosol. Benzaldehyde:NAD+ oxidoreductase (EC 1.2.1.29), encoded by NC_019729_1_3263756_3262269.
- NAD + 2-phenylethanol <=> H+ + NADH + alpha-Tolualdehyde in the cytosol. Phenylethylalcohol:NAD+ oxidoreductase (EC 1.1.1.1), encoded by NC_019729_1_6436876_6439458.
- NAD + Tyrosol <=> H+ + NADH + 4-Hydroxyphenylacetaldehyde in the cytosol. 4-Hydroxyphenylethanol:NAD+ oxidoreductase (EC 1.1.1.1), encoded by NC_019729_1_6436876_6439458.
- H2O + NADP + p-Tolualdehyde <=> 2 H+ + NADPH + Toluate in the cytosol. p-Methylbenzaldehyde:NADP+ oxidoreductase (EC 1.2.1.7), encoded by NC_019729_1_153372_151996 or NC_019729_1_6496463_6495195.
- H2O + NADP + o-Tolualdehyde <=> 2 H+ + NADPH + o-Toluate in the cytosol. rxn03934 (EC 1.2.1.7), encoded by NC_019729_1_153372_151996 or NC_019729_1_6496463_6495195.
- H2O + NADP + m-Tolualdehyde <=> 2 H+ + NADPH + m-toluate in the cytosol. rxn03935 (EC 1.2.1.7), encoded by NC_019729_1_153372_151996 or NC_019729_1_6496463_6495195.
- H2O + NAD + 3-Hydroxybenzaldehyde <=> 2 H+ + NADH + 3-Hydroxybenzoate in the cytosol. 3-hydroxybenzaldehyde:NAD+ oxidoreductase (EC 1.2.1.28), encoded by NC_019729_1_3263747_3262245.

Genes: NC_019729_1_3263747_3262245, NC_019729_1_3263756_3262269, NC_019729_1_6436876_6439458, NC_019729_1_153372_151996, NC_019729_1_6496463_6495195